# Fatty acid metabolism - Bacillus velezensis UCMB5036
KEGG pathway baml01212
Organism: Bacillus velezensis UCMB5036 (Prokaryotes > Bacteria > Bacilli > Bacillus)
The steps and any description are KEGG's general ones. This genome's genes are matched to them by orthology.
Class: Pathway map

Fatty acid biosynthesis, elongation (module M00083, complete in this genome)
1. Acetyl-[acyl-carrier protein] + Malonyl-[acyl-carrier protein] => Acetoacetyl-[acp]. Acetyl-[acyl-carrier protein] + Malonyl-[acyl-carrier protein] <=> Acetoacetyl-[acp] + CO2 + Acyl-carrier protein (R04355, EC 2.3.1.179). Catalysed by 3-oxoacyl-[acyl-carrier-protein] synthase II: fabF (BAM5036_0528), fabF (BAM5036_1034).
2. Acetoacetyl-[acp] => (3R)-3-Hydroxybutanoyl-[acyl-carrier protein]. (3R)-3-Hydroxybutanoyl-[acyl-carrier protein] + NADP+ <=> Acetoacetyl-[acp] + NADPH + H+ (R04533, EC 1.1.1.100). Catalysed by 3-oxoacyl-[acyl-carrier protein] reductase: fabG (BAM5036_1510), ymfI (BAM5036_1609), dfnC (BAM5036_2128), ytkK (BAM5036_2577), yvaG (BAM5036_3000).
3. (3R)-3-Hydroxybutanoyl-[acyl-carrier protein] => But-2-enoyl-[acyl-carrier protein]. (3R)-3-Hydroxybutanoyl-[acyl-carrier protein] <=> But-2-enoyl-[acyl-carrier protein] + H2O (R04428, EC 4.2.1.59). Catalysed by 3-hydroxyacyl-[acyl-carrier-protein] dehydratase: fabZ (BAM5036_3285).
4. But-2-enoyl-[acyl-carrier protein] => Butyryl-[acp]. Butyryl-[acp] + NAD+ <=> But-2-enoyl-[acyl-carrier protein] + NADH + H+ (R04429, EC 1.3.1.9). Catalysed by enoyl-[acyl-carrier protein] reductase I: fabI (BAM5036_1073). Alternatively: Butyryl-[acp] + NADP+ <=> But-2-enoyl-[acyl-carrier protein] + NADPH + H+ (R04430, EC 1.3.1.10, 1.3.1.104). Catalysed by enoyl-[acyl-carrier protein] reductase I: fabI; enoyl-[acyl-carrier protein] reductase III: fabL (BAM5036_0783).
5. Butyryl-[acp] + Malonyl-[acyl-carrier protein] => 3-Oxohexanoyl-[acp]. Butyryl-[acp] + Malonyl-[acyl-carrier protein] <=> 3-Oxohexanoyl-[acp] + CO2 + Acyl-carrier protein (R04952, EC 2.3.1.179). Catalysed by 3-oxoacyl-[acyl-carrier-protein] synthase II: fabF.
6. 3-Oxohexanoyl-[acp] => (3R)-3-Hydroxyhexanoyl-[acyl-carrier protein]. (3R)-3-Hydroxyhexanoyl-[acyl-carrier protein] + NADP+ <=> 3-Oxohexanoyl-[acp] + NADPH + H+ (R04953, EC 1.1.1.100). Catalysed by 3-oxoacyl-[acyl-carrier protein] reductase: fabG, ymfI, dfnC, ytkK, yvaG.
7. (3R)-3-Hydroxyhexanoyl-[acyl-carrier protein] => trans-Hex-2-enoyl-[acp]. (3R)-3-Hydroxyhexanoyl-[acyl-carrier protein] <=> trans-Hex-2-enoyl-[acp] + H2O (R04954, EC 4.2.1.59). Catalysed by 3-hydroxyacyl-[acyl-carrier-protein] dehydratase: fabZ.
8. trans-Hex-2-enoyl-[acp] => Hexanoyl-[acp]. Hexanoyl-[acp] + NAD+ <=> trans-Hex-2-enoyl-[acp] + NADH + H+ (R04955, EC 1.3.1.9). Catalysed by enoyl-[acyl-carrier protein] reductase I: fabI. Alternatively: Hexanoyl-[acp] + NADP+ <=> trans-Hex-2-enoyl-[acp] + NADPH + H+ (R04956, EC 1.3.1.10, 1.3.1.104). Catalysed by enoyl-[acyl-carrier protein] reductase I: fabI; enoyl-[acyl-carrier protein] reductase III: fabL.
9. Hexanoyl-[acp] + Malonyl-[acyl-carrier protein] => 3-Oxooctanoyl-[acp]. Hexanoyl-[acp] + Malonyl-[acyl-carrier protein] <=> 3-Oxooctanoyl-[acp] + CO2 + Acyl-carrier protein (R04957, EC 2.3.1.179). Catalysed by 3-oxoacyl-[acyl-carrier-protein] synthase II: fabF.
10. 3-Oxooctanoyl-[acp] => (3R)-3-Hydroxyoctanoyl-[acyl-carrier protein]. (3R)-3-Hydroxyoctanoyl-[acyl-carrier protein] + NADP+ <=> 3-Oxooctanoyl-[acp] + NADPH + H+ (R04536, EC 1.1.1.100). Catalysed by 3-oxoacyl-[acyl-carrier protein] reductase: fabG, ymfI, dfnC, ytkK, yvaG.
11. (3R)-3-Hydroxyoctanoyl-[acyl-carrier protein] => trans-Oct-2-enoyl-[acp]. (3R)-3-Hydroxyoctanoyl-[acyl-carrier protein] <=> trans-Oct-2-enoyl-[acp] + H2O (R04537, EC 4.2.1.59). Catalysed by 3-hydroxyacyl-[acyl-carrier-protein] dehydratase: fabZ.
12. trans-Oct-2-enoyl-[acp] => Octanoyl-[acp]. Octanoyl-[acp] + NAD+ <=> trans-Oct-2-enoyl-[acp] + NADH + H+ (R04958, EC 1.3.1.9). Catalysed by enoyl-[acyl-carrier protein] reductase I: fabI. Alternatively: Octanoyl-[acp] + NADP+ <=> trans-Oct-2-enoyl-[acp] + NADPH + H+ (R04959, EC 1.3.1.10, 1.3.1.104). Catalysed by enoyl-[acyl-carrier protein] reductase I: fabI; enoyl-[acyl-carrier protein] reductase III: fabL.
13. Octanoyl-[acp] + Malonyl-[acyl-carrier protein] => 3-Oxodecanoyl-[acp]. Octanoyl-[acp] + Malonyl-[acyl-carrier protein] <=> 3-Oxodecanoyl-[acp] + CO2 + Acyl-carrier protein (R04960, EC 2.3.1.179). Catalysed by 3-oxoacyl-[acyl-carrier-protein] synthase II: fabF.
14. 3-Oxodecanoyl-[acp] => (3R)-3-Hydroxydecanoyl-[acyl-carrier protein]. (3R)-3-Hydroxydecanoyl-[acyl-carrier protein] + NADP+ <=> 3-Oxodecanoyl-[acp] + NADPH (R04534, EC 1.1.1.100). Catalysed by 3-oxoacyl-[acyl-carrier protein] reductase: fabG, ymfI, dfnC, ytkK, yvaG.
15. (3R)-3-Hydroxydecanoyl-[acyl-carrier protein] => trans-Dec-2-enoyl-[acp]. (3R)-3-Hydroxydecanoyl-[acyl-carrier protein] <=> trans-Dec-2-enoyl-[acp] + H2O (R04535, EC 4.2.1.59). Catalysed by 3-hydroxyacyl-[acyl-carrier-protein] dehydratase: fabZ.
16. trans-Dec-2-enoyl-[acp] => Decanoyl-[acp]. Decanoyl-[acp] + NAD+ <=> trans-Dec-2-enoyl-[acp] + NADH + H+ (R04961, EC 1.3.1.9). Catalysed by enoyl-[acyl-carrier protein] reductase I: fabI. Alternatively: Decanoyl-[acp] + NADP+ <=> trans-Dec-2-enoyl-[acp] + NADPH + H+ (R04962, EC 1.3.1.10, 1.3.1.104). Catalysed by enoyl-[acyl-carrier protein] reductase I: fabI; enoyl-[acyl-carrier protein] reductase III: fabL.
17. Decanoyl-[acp] + Malonyl-[acyl-carrier protein] => 3-Oxododecanoyl-[acp]. Decanoyl-[acp] + Malonyl-[acyl-carrier protein] <=> 3-Oxododecanoyl-[acp] + CO2 + Acyl-carrier protein (R04963, EC 2.3.1.179). Catalysed by 3-oxoacyl-[acyl-carrier-protein] synthase II: fabF.
18. 3-Oxododecanoyl-[acp] => (3R)-3-Hydroxydodecanoyl-[acyl-carrier protein]. (3R)-3-Hydroxydodecanoyl-[acyl-carrier protein] + NADP+ <=> 3-Oxododecanoyl-[acp] + NADPH + H+ (R04964, EC 1.1.1.100). Catalysed by 3-oxoacyl-[acyl-carrier protein] reductase: fabG, ymfI, dfnC, ytkK, yvaG.
19. (3R)-3-Hydroxydodecanoyl-[acyl-carrier protein] => trans-Dodec-2-enoyl-[acp]. (3R)-3-Hydroxydodecanoyl-[acyl-carrier protein] <=> trans-Dodec-2-enoyl-[acp] + H2O (R04965, EC 4.2.1.59). Catalysed by 3-hydroxyacyl-[acyl-carrier-protein] dehydratase: fabZ.
20. trans-Dodec-2-enoyl-[acp] => Dodecanoyl-[acyl-carrier protein]. Dodecanoyl-[acyl-carrier protein] + NAD+ <=> trans-Dodec-2-enoyl-[acp] + NADH + H+ (R04724, EC 1.3.1.9). Catalysed by enoyl-[acyl-carrier protein] reductase I: fabI. Alternatively: Dodecanoyl-[acyl-carrier protein] + NADP+ <=> trans-Dodec-2-enoyl-[acp] + NADPH + H+ (R04725, EC 1.3.1.10, 1.3.1.104). Catalysed by enoyl-[acyl-carrier protein] reductase I: fabI; enoyl-[acyl-carrier protein] reductase III: fabL.
21. Dodecanoyl-[acyl-carrier protein] + Malonyl-[acyl-carrier protein] => 3-Oxotetradecanoyl-[acp]. Dodecanoyl-[acyl-carrier protein] + Malonyl-[acyl-carrier protein] <=> 3-Oxotetradecanoyl-[acp] + CO2 + Acyl-carrier protein (R04726, EC 2.3.1.179). Catalysed by 3-oxoacyl-[acyl-carrier-protein] synthase II: fabF.
22. 3-Oxotetradecanoyl-[acp] => (3R)-3-Hydroxytetradecanoyl-[acyl-carrier protein]. (3R)-3-Hydroxytetradecanoyl-[acyl-carrier protein] + NADP+ <=> 3-Oxotetradecanoyl-[acp] + NADPH + H+ (R04566, EC 1.1.1.100). Catalysed by 3-oxoacyl-[acyl-carrier protein] reductase: fabG, ymfI, dfnC, ytkK, yvaG.
23. (3R)-3-Hydroxytetradecanoyl-[acyl-carrier protein] => trans-Tetradec-2-enoyl-[acp]. (3R)-3-Hydroxytetradecanoyl-[acyl-carrier protein] <=> trans-Tetradec-2-enoyl-[acp] + H2O (R04568, EC 4.2.1.59). Catalysed by 3-hydroxyacyl-[acyl-carrier-protein] dehydratase: fabZ.
24. trans-Tetradec-2-enoyl-[acp] => Tetradecanoyl-[acp]. Tetradecanoyl-[acp] + NAD+ <=> trans-Tetradec-2-enoyl-[acp] + NADH + H+ (R04966, EC 1.3.1.9). Catalysed by enoyl-[acyl-carrier protein] reductase I: fabI. Alternatively: Tetradecanoyl-[acp] + NADP+ <=> trans-Tetradec-2-enoyl-[acp] + NADPH + H+ (R04967, EC 1.3.1.10, 1.3.1.104). Catalysed by enoyl-[acyl-carrier protein] reductase I: fabI; enoyl-[acyl-carrier protein] reductase III: fabL.
25. Tetradecanoyl-[acp] + Malonyl-[acyl-carrier protein] => 3-Oxohexadecanoyl-[acp]. Tetradecanoyl-[acp] + Malonyl-[acyl-carrier protein] <=> 3-Oxohexadecanoyl-[acp] + CO2 + Acyl-carrier protein (R04968, EC 2.3.1.179). Catalysed by 3-oxoacyl-[acyl-carrier-protein] synthase II: fabF.
26. 3-Oxohexadecanoyl-[acp] => (3R)-3-Hydroxypalmitoyl-[acyl-carrier protein]. (3R)-3-Hydroxypalmitoyl-[acyl-carrier protein] + NADP+ <=> 3-Oxohexadecanoyl-[acp] + NADPH + H+ (R04543, EC 1.1.1.100). Catalysed by 3-oxoacyl-[acyl-carrier protein] reductase: fabG, ymfI, dfnC, ytkK, yvaG.
27. (3R)-3-Hydroxypalmitoyl-[acyl-carrier protein] => trans-Hexadec-2-enoyl-[acp]. (3R)-3-Hydroxypalmitoyl-[acyl-carrier protein] <=> trans-Hexadec-2-enoyl-[acp] + H2O (R04544, EC 4.2.1.59). Catalysed by 3-hydroxyacyl-[acyl-carrier-protein] dehydratase: fabZ.
28. trans-Hexadec-2-enoyl-[acp] => Hexadecanoyl-[acp]. Hexadecanoyl-[acp] + NAD+ <=> trans-Hexadec-2-enoyl-[acp] + NADH + H+ (R04969, EC 1.3.1.9). Catalysed by enoyl-[acyl-carrier protein] reductase I: fabI. Alternatively: Hexadecanoyl-[acp] + NADP+ <=> trans-Hexadec-2-enoyl-[acp] + NADPH + H+ (R04970, EC 1.3.1.10, 1.3.1.104). Catalysed by enoyl-[acyl-carrier protein] reductase I: fabI; enoyl-[acyl-carrier protein] reductase III: fabL.

Fatty acid biosynthesis, initiation (module M00082, complete in this genome)
1. Acetyl-CoA => Malonyl-CoA. ATP + Acetyl-CoA + HCO3- <=> ADP + Orthophosphate + Malonyl-CoA (R00742, EC 6.4.1.2). Catalysed by acetyl-CoA carboxylase, biotin carboxylase subunit: yngHA (BAM5036_1774), accC (BAM5036_2189); acetyl-CoA carboxylase carboxyl transferase subunit alpha: accA (BAM5036_2566); acetyl-CoA carboxylase carboxyl transferase subunit beta: accD (BAM5036_2567); acetyl-CoA carboxylase biotin carboxyl carrier protein: yngHB (BAM5036_1773), accB (BAM5036_2190).
2. Malonyl-CoA => Malonyl-[acyl-carrier protein]. Malonyl-CoA + Acyl-carrier protein <=> CoA + Malonyl-[acyl-carrier protein] (R01626, EC 2.3.1.39). Catalysed by [acyl-carrier-protein] S-malonyltransferase: fabD (BAM5036_1509), ituD (BAM5036_1756).
3. From the substrate of step 1: Acetyl-CoA => Acetyl-[acyl-carrier protein]. Reaction R01624. No gene is listed for this step.
4. Acetyl-[acyl-carrier protein] + Malonyl-[acyl-carrier protein] => Acetoacetyl-[acp]. Reaction R04355 (fabF), as in step 1 of module M00083.
  Alternative to steps 3-4: Acetyl-CoA + Malonyl-[acyl-carrier protein] => Acetoacetyl-[acp]. Acetyl-CoA + Malonyl-[acyl-carrier protein] <=> Acetoacetyl-[acp] + CoA + CO2 (R10707, EC 2.3.1.180). Catalysed by 3-oxoacyl-[acyl-carrier-protein] synthase III: fabHB (BAM5036_0943), fabHA (BAM5036_1033).

beta-Oxidation (module M00087, partly present)
1. Palmitoyl-CoA => trans-Hexadec-2-enoyl-CoA. Reaction R01279. No gene is listed for this step.
2. trans-Hexadec-2-enoyl-CoA <=> (S)-3-Hydroxyhexadecanoyl-CoA. (S)-3-Hydroxyhexadecanoyl-CoA <=> trans-Hexadec-2-enoyl-CoA + H2O (R04738, EC 4.2.1.17). Catalysed by enoyl-CoA hydratase: fadB (BAM5036_2500).
3. (S)-3-Hydroxyhexadecanoyl-CoA <=> 3-Oxopalmitoyl-CoA. (S)-3-Hydroxyhexadecanoyl-CoA + NAD+ <=> 3-Oxopalmitoyl-CoA + NADH + H+ (R04737, EC 1.1.1.35). Catalysed by 3-hydroxyacyl-CoA dehydrogenase: fadN (BAM5036_2907).
4. 3-Oxopalmitoyl-CoA <=> Tetradecanoyl-CoA + Acetyl-CoA. Tetradecanoyl-CoA + Acetyl-CoA <=> CoA + 3-Oxopalmitoyl-CoA (R03991, EC 2.3.1.16). Catalysed by acetyl-CoA acyltransferase: fadA (BAM5036_2906).
5. Tetradecanoyl-CoA => trans-Tetradec-2-enoyl-CoA. Reaction R03990. No gene is listed for this step.
6. trans-Tetradec-2-enoyl-CoA <=> (S)-3-Hydroxytetradecanoyl-CoA. (S)-3-Hydroxytetradecanoyl-CoA <=> trans-Tetradec-2-enoyl-CoA + H2O (R04740, EC 4.2.1.17). Catalysed by enoyl-CoA hydratase: fadB.
7. (S)-3-Hydroxytetradecanoyl-CoA <=> 3-Oxotetradecanoyl-CoA. (S)-3-Hydroxytetradecanoyl-CoA + NAD+ <=> 3-Oxotetradecanoyl-CoA + NADH (R04739, EC 1.1.1.35). Catalysed by 3-hydroxyacyl-CoA dehydrogenase: fadN.
8. 3-Oxotetradecanoyl-CoA <=> Lauroyl-CoA + Acetyl-CoA. Lauroyl-CoA + Acetyl-CoA <=> CoA + 3-Oxotetradecanoyl-CoA (R03858, EC 2.3.1.16). Catalysed by acetyl-CoA acyltransferase: fadA.
9. Lauroyl-CoA => 2-trans-Dodecenoyl-CoA. Reaction R03857. No gene is listed for this step.
10. 2-trans-Dodecenoyl-CoA <=> (S)-3-Hydroxydodecanoyl-CoA. (S)-3-Hydroxydodecanoyl-CoA <=> 2-trans-Dodecenoyl-CoA + H2O (R04170, EC 4.2.1.17). Catalysed by enoyl-CoA hydratase: fadB.
11. (S)-3-Hydroxydodecanoyl-CoA <=> 3-Oxododecanoyl-CoA. (S)-3-Hydroxydodecanoyl-CoA + NAD+ <=> 3-Oxododecanoyl-CoA + NADH + H+ (R04741, EC 1.1.1.35). Catalysed by 3-hydroxyacyl-CoA dehydrogenase: fadN.
12. 3-Oxododecanoyl-CoA <=> Decanoyl-CoA + Acetyl-CoA. Decanoyl-CoA + Acetyl-CoA <=> CoA + 3-Oxododecanoyl-CoA (R04742, EC 2.3.1.16). Catalysed by acetyl-CoA acyltransferase: fadA.
13. Decanoyl-CoA => trans-Dec-2-enoyl-CoA. Reaction R04754. No gene is listed for this step.
14. trans-Dec-2-enoyl-CoA <=> (S)-Hydroxydecanoyl-CoA. (S)-Hydroxydecanoyl-CoA <=> trans-Dec-2-enoyl-CoA + H2O (R04744, EC 4.2.1.17). Catalysed by enoyl-CoA hydratase: fadB.
15. (S)-Hydroxydecanoyl-CoA <=> 3-Oxodecanoyl-CoA. (S)-Hydroxydecanoyl-CoA + NAD+ <=> 3-Oxodecanoyl-CoA + NADH + H+ (R04743, EC 1.1.1.35). Catalysed by 3-hydroxyacyl-CoA dehydrogenase: fadN.
16. 3-Oxodecanoyl-CoA <=> Octanoyl-CoA + Acetyl-CoA. Octanoyl-CoA + Acetyl-CoA <=> CoA + 3-Oxodecanoyl-CoA (R03778, EC 2.3.1.16). Catalysed by acetyl-CoA acyltransferase: fadA.
17. Octanoyl-CoA => trans-Oct-2-enoyl-CoA. Reaction R03777. No gene is listed for this step.
18. trans-Oct-2-enoyl-CoA <=> (S)-3-Hydroxyoctanoyl-CoA. (S)-3-Hydroxyoctanoyl-CoA <=> trans-Oct-2-enoyl-CoA + H2O (R04746, EC 4.2.1.17). Catalysed by enoyl-CoA hydratase: fadB.
19. (S)-3-Hydroxyoctanoyl-CoA <=> 3-Oxooctanoyl-CoA. (S)-3-Hydroxyoctanoyl-CoA + NAD+ <=> 3-Oxooctanoyl-CoA + NADH + H+ (R04745, EC 1.1.1.35). Catalysed by 3-hydroxyacyl-CoA dehydrogenase: fadN.
20. 3-Oxooctanoyl-CoA <=> Hexanoyl-CoA + Acetyl-CoA. Hexanoyl-CoA + Acetyl-CoA <=> CoA + 3-Oxooctanoyl-CoA (R04747, EC 2.3.1.16). Catalysed by acetyl-CoA acyltransferase: fadA.
21. Hexanoyl-CoA => trans-Hex-2-enoyl-CoA. Reaction R04751. No gene is listed for this step.
22. trans-Hex-2-enoyl-CoA <=> (S)-Hydroxyhexanoyl-CoA. Reaction R04749. No gene is listed for this step.
23. (S)-Hydroxyhexanoyl-CoA <=> 3-Oxohexanoyl-CoA. (S)-Hydroxyhexanoyl-CoA + NAD+ <=> 3-Oxohexanoyl-CoA + NADH + H+ (R04748, EC 1.1.1.35). Catalysed by 3-hydroxyacyl-CoA dehydrogenase: fadN.
24. 3-Oxohexanoyl-CoA <=> Butanoyl-CoA + Acetyl-CoA. Acetyl-CoA + Butanoyl-CoA <=> CoA + 3-Oxohexanoyl-CoA (R01177, EC 2.3.1.16, 2.3.1.9). Catalysed by acetyl-CoA C-acetyltransferase: yhfS (BAM5036_0956), mmgA (BAM5036_2168); acetyl-CoA acyltransferase: fadA.
25. Butanoyl-CoA <=> Crotonoyl-CoA. Reaction R01175. No gene is listed for this step.
26. Crotonoyl-CoA <=> (S)-3-Hydroxybutanoyl-CoA. (S)-3-Hydroxybutanoyl-CoA <=> Crotonoyl-CoA + H2O (R03026, EC 4.2.1.17). Catalysed by enoyl-CoA hydratase: fadB.
27. (S)-3-Hydroxybutanoyl-CoA <=> Acetoacetyl-CoA. (S)-3-Hydroxybutanoyl-CoA + NAD+ <=> Acetoacetyl-CoA + NADH + H+ (R01975, EC 1.1.1.35). Catalysed by 3-hydroxyacyl-CoA dehydrogenase: fadN.
28. Acetoacetyl-CoA <=> Acetyl-CoA. 2 Acetyl-CoA <=> CoA + Acetoacetyl-CoA (R00238, EC 2.3.1.16, 2.3.1.9). Catalysed by acetyl-CoA C-acetyltransferase: yhfS, mmgA; acetyl-CoA acyltransferase: fadA.

Further reactions
  Hexadecanoic acid => Palmitoyl-CoA. ATP + Hexadecanoic acid + CoA <=> AMP + Palmitoyl-CoA + Diphosphate (R01280, EC 6.2.1.3). Catalysed by long-chain-fatty-acid---CoA ligase: lcfB (BAM5036_0950), lcfA (BAM5036_2502).
  Hexadecanoyl-[acp] => 3-Oxostearoyl-[acp]. Hexadecanoyl-[acp] + Malonyl-[acyl-carrier protein] <=> 3-Oxostearoyl-[acp] + Acyl-carrier protein + CO2 (R07762, EC 2.3.1.179). Catalysed by 3-oxoacyl-[acyl-carrier-protein] synthase II: fabF.
  3-Oxostearoyl-[acp] => (3R)-3-Hydroxyoctadecanoyl-[acyl-carrier protein]. 3-Oxostearoyl-[acp] + NADPH + H+ <=> (3R)-3-Hydroxyoctadecanoyl-[acyl-carrier protein] + NADP+ (R07763, EC 1.1.1.100). Catalysed by 3-oxoacyl-[acyl-carrier protein] reductase: fabG, ymfI, dfnC, ytkK, yvaG.
  (3R)-3-Hydroxyoctadecanoyl-[acyl-carrier protein] => (2E)-Octadecenoyl-[acp]. (3R)-3-Hydroxyoctadecanoyl-[acyl-carrier protein] <=> (2E)-Octadecenoyl-[acp] + H2O (R07764, EC 2.3.1.-, 4.2.1.-). Catalysed by 3-hydroxyacyl-[acyl-carrier-protein] dehydratase: fabZ.
  (2E)-Octadecenoyl-[acp] => Octadecanoyl-[acyl-carrier protein]. (2E)-Octadecenoyl-[acp] + NADH + H+ <=> Octadecanoyl-[acyl-carrier protein] + NAD+ (R07765, EC 1.3.1.9). Catalysed by enoyl-[acyl-carrier protein] reductase I: fabI.

Modules complete in this genome
  beta-Oxidation, acyl-CoA synthesis (M00086)
  Fatty acid biosynthesis, initiation (M00082)
  Fatty acid biosynthesis, elongation (M00083)

Related pathways
  Citrate cycle (TCA cycle)
